One subsystem of AGORA2 Escherichia coli 88 0221, a genome-scale metabolic model of Escherichia coli 88 0221, version 2.01: 8 reactions and 13 genes.

1. 2-Dehydro-3-deoxy-L-arabinonate hydro-lyase, EC 4.2.1.43
   2-Dehydro-3-deoxy-L-pentonate => 2,5-Dioxopentanoate + H2O  (cytosol)
   Genes: BD07_RS11255 or BD07_RS11165 or WP_000169624.1 or WP_000048190.1
   MetaNetX MNXR7131

2. L-ascorbate 6-phosphate lactonase, EC 3.1.1.-
   L-ascorbate-6-phosphate + H2O => 3-keto-L-gulonate-6-phosphate + H+  (cytosol)
   Genes: BD07_RS00055
   MetaNetX MNXR68413

3. galactarate dehydratase, EC 4.2.1.42
   D-Galactarate => 5-Dehydro-4-deoxy-D-glucarate + H2O  (cytosol)
   Genes: BD07_RS05530 or (BD07_RS02145 or WP_001226597.1)
   MetaNetX MNXR2498

4. 5-dehydro-4-deoxyglucarate aldolase, EC 4.1.2.20
   5-Dehydro-4-deoxy-D-glucarate => 2-Hydroxy-3-oxopropanoate + Pyruvate  (cytosol)
   Genes: BD07_RS05540
   MetaNetX MNXR2674

5. 2-dehydro-3-deoxyglucarate aldolase (EC 4.1.2.20)
   2-Hydroxy-3-oxopropanoate + Pyruvate <=> 2-Dehydro-3-deoxy-D-glucarate  (cytosol)
   Genes: BD07_RS05540
   MetaNetX MNXR6097

6. glucarate dehydratase, EC 4.2.1.40
   D-glucarate(2-) => 5-Dehydro-4-deoxy-D-glucarate + H2O  (cytosol)
   Genes: WP_000250627.1 or WP_000098255.1 or BD07_RS07195
   MetaNetX MNXR2675

7. D-glucarate hydro-lyase, EC 4.2.1.40
   D-glucarate(2-) => 2-Dehydro-3-deoxy-D-glucarate + H2O  (cytosol)
   Genes: WP_000098255.1 or WP_000250627.1 or BD07_RS07195
   MetaNetX MNXR17798

8. L-Gulono-1,4-lactone lactonohydrolase
   L-gulono-1,4-lactone + H2O <=> L-gulonate + H+  (cytosol)
   Genes: WP_000635546.1

Subsystem: Ascorbate and aldarate metabolism